Amino sugar and nucleotide sugar metabolism in Methanococcus maripaludis S2
Subsystem of 2014_07_24_model (marichards/methanococcus), a genome-scale metabolic model of Methanococcus maripaludis S2. It holds 8 reactions and 5 genes.
The model file names no subsystems; reactions are grouped by the subsystem or pathway that their identifiers have in BiGG, VMH, KEGG or MetaCyc, so a group may be only a fragment of its pathway.

1. Acetyl-CoA:D-glucosamine-1-phosphate N-acetyltransferase (rxn03638_c0), EC 2.3.1.157
   D-Glucosamine1-phosphate + Acetyl-CoA -> H + N-Acetyl-D-glucosamine1-phosphate + CoA  (cytosol)
   Genes: 267377.1.peg.1076 and 267377.1.peg.1076

2. UTP:N-acetyl-alpha-D-glucosamine-1-phosphate uridylyltransferase (rxn00293_c0), EC 2.7.7.23
   N-Acetyl-D-glucosamine1-phosphate + UTP <-> PPi + UDP-N-acetylglucosamine  (cytosol)
   Genes: 267377.1.peg.1076 and 267377.1.peg.1076

3. UDP-N-acetyl-D-glucosamine 4-epimerase (rxn00295_c0), EC 5.1.3.2, 5.1.3.7
   UDP-N-acetylglucosamine <-> UDP-N-acetyl-D-galactosamine  (cytosol)
   Genes: 267377.1.peg.1090

4. UDP-N-acetyl-D-glucosamine 2-epimerase (rxn00292_c0), EC 3.2.1.183, 5.1.3.14
   H2O + UDP-N-acetylglucosamine -> UDP + N-Acetyl-D-mannosamine  (cytosol)
   Genes: 267377.1.peg.705 or 267377.1.peg.357

5. UDP-N-acetyl-D-glucosamine 2-epimerase (rxn00297_c0), EC 5.1.3.14
   UDP-N-acetylglucosamine <-> UDP-N-acetyl-D-mannosamine  (cytosol)
   Genes: 267377.1.peg.705 or 267377.1.peg.357

6. Phosphoenolpyruvate:UDP-N-acetyl-D-glucosamine (rxn00461_c0), EC 2.5.1.7
   Phosphoenolpyruvate + UDP-N-acetylglucosamine -> H + Phosphate + UDP-N-acetylglucosamine_enolpyruvate  (cytosol)

7. UDP-N-acetylmuramate:NADP+ oxidoreductase (rxn02285_c0), EC 1.1.1.158, 1.3.1.98
   H + NADPH + UDP-N-acetylglucosamine_enolpyruvate -> NADP + UDP-MurNAc  (cytosol)

8. D-Glucosamine 1-phosphate 1,6-phosphomutase (rxn01485_c0), EC 5.4.2.10
   D-Glucosamine1-phosphate <-> D-Glucosamine_phosphate  (cytosol)
   Genes: 267377.1.peg.1077